Caprolactam degradation in Microcoleus sp. PCC 7113
Subsystem of Path2Models BMID000000142283, a genome-scale metabolic model of Microcoleus sp. PCC 7113. It holds 2 reactions and 2 genes.
The model assigns no subsystems; reactions are grouped by the KEGG pathway of their KEGG reaction, so a group may be only a fragment of its pathway. Arrows are two-way because the pipeline did not curate directions.

- H(+) + NADH(2-) + 3-oxoadipyl-CoA(5-) <-> 3-hydroxyadipyl-CoA + NAD(+) in the intracellular. (S)-3-hydroxyacyl-CoA:NAD+ oxidoreductase (EC 1.1.1.157, 1.1.1.35), encoded by Mic7113_1752.
- H2O + hexano-6-lactone <-> H(+) + 6-hydroxyhexanoate in the intracellular. epsilon-Caprolactone lactonohydrolase (EC 3.1.1.-, 3.1.1.17), encoded by Mic7113_0062.

Genes: Mic7113_1752, Mic7113_0062